One subsystem of AGORA2 Helicobacter pylori Hp M6, a genome-scale metabolic model of Helicobacter pylori Hp M6, version 2.01: 25 reactions and 20 genes.
Reactions are grouped by the subsystem they have in other AGORA2 strains.

- chorismate + L-glutamine -> 4-amino-4-deoxychorismate + L-glutamate in the cytoplasm. 4-amino-4-deoxychorismate synthase (EC 2.6.1.85), encoded by 992122.3.1538_21.peg or 992122.3.601_22.peg.
- 4-amino-4-deoxychorismate -> 4-Aminobenzoate + H+ + Pyruvate in the cytoplasm. 4-aminobenzoate synthase (EC 4.1.3.38), encoded by 992122.3.601_22.peg.
- 2-Amino-4-hydroxy-6-hydroxymethyl-7,8-dihydropteridine + 4-Aminobenzoate -> Dihydropteroate + H2O in the cytoplasm. dihydropteroate synthase (EC 2.5.1.15), encoded by AYS15_RS07110 or WP_000636105.1 or WP_000570863.1.
- ATP + Dihydropteroate + L-glutamate -> ADP + 7,8-Dihydrofolate + H+ + phosphate in the cytoplasm. dihydrofolate synthase (EC 6.3.2.12), encoded by 992122.3.252_11_19.peg.
- 7,8-Dihydrofolate + NADP+ <-> Folate + NADPH in the cytoplasm. dihydrofolate reductase (EC 1.5.1.3), encoded by AYS15_RS07110.
- 7,8-Dihydrofolate + H+ + NADPH <-> NADP+ + 5,6,7,8-Tetrahydrofolate in the cytoplasm. Dihydrofolate Reductase (EC 1.5.1.3), encoded by 992122.3.1482_13.peg.
- 5-formyltetrahydrofolate(2-) + L-glutamate <-> H+ + N-Formyl-L-glutamate + 5,6,7,8-Tetrahydrofolate in the cytoplasm. 5-Formyltetrahydrofolate:L-glutamate N-formiminotransferase, encoded by AYS15_RS00575 or WP_001223536.1.
- ATP + L-glutamate + 5,6,7,8-Tetrahydrofolate -> ADP + H+ + phosphate + Tetrahydrofolyl-[Glu](2) in the cytoplasm. TetrahydrofolateL-glutamate gamma-ligase (ADP-forming) (EC 6.3.2.17), encoded by 992122.3.252_11_19.peg.
- 5-Formiminotetrahydrofolate + L-glutamate <-> N-Formimidoyl-L-glutamate + H+ + 5,6,7,8-Tetrahydrofolate in the cytoplasm. Glutamate formiminotransferase (EC 2.1.2.5) @ Glutamate formyltransferase, encoded by AYS15_RS00575 or WP_001223536.1.
- 2-Amino-4-hydroxy-6-hydroxymethyl-7,8-dihydropteridine diphosphate + 4-Aminobenzoate -> Dihydropteroate + Diphosphate in the cytoplasm. dihydropteroate synthase (EC 2.5.1.15), encoded by 992122.3.1482_13.peg.
- 10-Formyltetrahydrofolate + ATP + 4 L-glutamate -> 10-formyltetrahydrofolate-[Glu](5) + ADP + 3 H2O + H+ + phosphate in the cytoplasm. Folylpolyglutamate Synthetase (10Fthf) (EC 6.3.2.17), encoded by AYS15_RS01270 and AYS15_RS01270.
- meso-2,6-Diaminoheptanedioate + H2O + NADP+ <-> H+ + L-2-Amino-6-oxopimelate + NADPH + Ammonium in the cytoplasm. Meso-diaminopimelate D-dehydrogenase (EC 1.4.1.16), encoded by 992122.3.598.peg.
- 7,8-dihydroneopterin 3-triphosphate(4-) + H2O -> Dihydroneopterin monophosphate + H+ + Diphosphate in the cytoplasm. Dihydroneopterin triphosphate pyrophosphatase (EC 3.6.1.-), no gene assigned.
- Dihydroneopterin monophosphate + H2O -> Dihydroneopterin + phosphate in the cytoplasm. Dihydroneopterin monophosphate dephosphorylase (EC 3.6.1.-), no gene assigned.
- Dihydroneopterin -> 2-Amino-4-hydroxy-6-hydroxymethyl-7,8-dihydropteridine + glycolaldehyde in the cytoplasm. dihydroneopterin aldolase (EC 4.1.2.25), encoded by 992122.3.1115_7.peg or 992122.3.187_7.peg.
- 2-Amino-4-hydroxy-6-hydroxymethyl-7,8-dihydropteridine + ATP -> 2-Amino-4-hydroxy-6-hydroxymethyl-7,8-dihydropteridine diphosphate + AMP + H+ in the cytoplasm. 2-amino-4-hydroxy-6-hydroxymethyldihydropteridine diphosphokinase (EC 2.7.6.3), encoded by 992122.3.716.peg.
- 5-formyltetrahydrofolate(2-) + ATP -> ADP + 5,10-Methenyltetrahydrofolate + phosphate in the cytoplasm. 5-Formethyltetrahydrofolate Cyclo-Ligase (EC 6.3.3.2), encoded by AYS15_RS05130 or WP_000816529.1.
- H2O + 5,10-Methenyltetrahydrofolate <-> 10-Formyltetrahydrofolate + H+ in the cytoplasm. Methenyltetrahydrofolate Cyclohydrolase (EC 3.5.4.9), encoded by AYS15_RS04205 and AYS15_RS04205.
- 10-Formyltetrahydrofolate + H2O -> Formate + H+ + 5,6,7,8-Tetrahydrofolate in the cytoplasm. formyltetrahydrofolate deformylase (EC 3.5.1.10), encoded by AYS15_RS06620 or WP_000889114.1.
- 5,10-Methylenetetrahydrofolate + NADP+ <-> 5,10-Methenyltetrahydrofolate + NADPH in the cytoplasm. Methylenetetrahydrofolate Dehydrogenase (NADP) (EC 1.5.1.5), encoded by AYS15_RS04205 and AYS15_RS04205.
- GTP + H2O -> Formamidopyrimidine nucleoside triphosphate in the cytoplasm. GTP 7, 8-8, 9-Dihydrolase (EC 3.5.4.16), encoded by AYS15_RS05955.
- Formamidopyrimidine nucleoside triphosphate + H2O -> 2,5-Diaminopyrimidine nucleoside triphosphate + Formate + H+ in the cytoplasm. Formamidopyrimidine Nucleoside Triphosphate 7, 8-8, 9-Dihydrolase (EC 3.5.4.16), encoded by AYS15_RS05955.
- 2,5-Diaminopyrimidine nucleoside triphosphate -> 2,5-Diamino-6-(5-triphosphoryl-3,4-trihydroxy-2-oxopentyl)- amino-4-oxopyrimidine in the cytoplasm. GTP 7, 8-8, 9-Dihydrolase (EC 3.5.4.16), encoded by AYS15_RS05955.
- 7,8-dihydroneopterin 3-triphosphate(4-) + H2O -> 2,5-Diamino-6-(5-triphosphoryl-3,4-trihydroxy-2-oxopentyl)- amino-4-oxopyrimidine in the cytoplasm. 2-Amino-4-Hydroxy-6- (Erythro-1, 2, 3-Trihydroxypropyl) Dihydropteridine Triphosphate 7, 8-8, 9-Dihydrolase (EC 3.5.4.16), encoded by AYS15_RS05955.
- 5-Methyltetrahydrofolate + NAD+ <-> 2 H+ + 5,10-Methylenetetrahydrofolate + NADH in the cytoplasm. 5-Methyltetrahydrofolate:NAD+ Oxidoreductase / Ec:1.5.1.20, no gene assigned.

Genes: AYS15_RS00575, WP_001223536.1, 992122.3.601_22.peg, 992122.3.1538_21.peg, 992122.3.598.peg, AYS15_RS07110, 992122.3.1482_13.peg, 992122.3.252_11_19.peg, 992122.3.1115_7.peg, 992122.3.187_7.peg, WP_000636105.1, WP_000570863.1, AYS15_RS01270, AYS15_RS05130, WP_000816529.1, AYS15_RS06620, WP_000889114.1, 992122.3.716.peg, AYS15_RS04205, AYS15_RS05955

Subsystem: Folate metabolism